Pentose and glucuronate interconversions - Microbulbifer sp. SH-1
KEGG pathway micl00040
Organism: Microbulbifer sp. SH-1 (Prokaryotes > Bacteria > other Gammaproteobacteria > Microbulbifer)
Projected from a reference pathway through KEGG orthologs, so not all of it need apply to this organism.
Only part of this genome's gene assignments is listed here.
Class: Metabolism > Carbohydrate metabolism

## Reactions
- D-Xylulose <=> D-Xylulose 5-phosphate. ATP + D-Xylulose <=> ADP + D-Xylulose 5-phosphate (R01639, EC 2.7.1.17). Catalysed by xylulokinase: xylB (GNX18_11780).
- D-Glucose 1-phosphate => UDP-glucose. UTP + D-Glucose 1-phosphate <=> Diphosphate + UDP-glucose (R00289, EC 2.7.7.9). Catalysed by UTP--glucose-1-phosphate uridylyltransferase: galU (GNX18_08985), galU (GNX18_18175).
- D-Glucuronate <=> D-Fructuronate (R01482, EC 5.3.1.12). Catalysed by glucuronate isomerase: uxaC (GNX18_11885).
- D-Galacturonate <=> D-Tagaturonate (R01983, EC 5.3.1.12). Catalysed by glucuronate isomerase: uxaC.
- D-Xylose <=> D-Xylulose (R01432, EC 5.3.1.5). Catalysed by xylose isomerase: xylA (GNX18_11785).
